# Cardiolipin Biosynthesis CL(i-13:0/a-25:0/i-13:0/i-16:0) (SMP0056697, PW057615)

Organism: Homo sapiens
Category: Disease

## Summary
Cardiolipin (CL) is an important component of the inner mitochondrial membrane where it constitutes about 20% of the total lipid composition. It is essential for the optimal function of numerous enzymes that are involved in mitochondrial energy metabolism. (Wikipedia) Cardiolipin biosynthesis occurs mainly in the mitochondria, but there also exists an alternative synthesis route for CDP-diacylglycerol that takes place in the endoplasmic reticulum. This second route may supplement this pathway. All membrane-localized enzymes are coloured dark green in the image. First, dihydroxyacetone phosphate (or glycerone phosphate) from glycolysis is used by the cytosolic enzyme glycerol-3-phosphate dehydrogenase [NAD(+)] to synthesize sn-glycerol 3-phosphate. Second, the mitochondrial outer membrane enzyme glycerol-3-phosphate acyltransferase esterifies an acyl-group to the sn-1 position of sn-glycerol 3-phosphate to form 1-acyl-sn-glycerol 3-phosphate (lysophosphatidic acid or LPA). Third, the enzyme 1-acyl-sn-glycerol-3-phosphate acyltransferase converts LPA into phosphatidic acid (PA or 1,2-diacyl-sn-glycerol 3-phosphate) by esterifying an acyl-group to the sn-2 position of the glycerol backbone. PA is then transferred to the inner mitochondrial membrane to continue cardiolipin synthesis. Fourth, magnesium-dependent phosphatidate cytidylyltransferase catalyzes the conversion of PA into CDP-diacylglycerol. Fifth, CDP-diacylglycerol--glycerol-3-phosphate 3-phosphatidyltransferase synthesizes phosphatidylglycerophosphate (PGP). Sixth, phosphatidylglycerophosphatase and protein-tyrosine phosphatase dephosphorylates PGP to form phosphatidylglycerol (PG). Last, cardiolipin synthase catalyzes the synthesis of cardiolipin by transferring a phosphatidyl group from a second CDP-diacylglycerol to PG. It requires a divalent metal cation cofactor. Newly synthesized cardiolipins undergo remodeling, a process carried out by the enzyme tafazzin. A mutated tafazzin gene disrupts this post-synthetic remodeling and causes Barth syndrome (BTHS), an X-linked human disease (PMID: 16973164). BTHS patients seem to lack acyl specificity and consequently, many potential cardiolipin species can exist (PMID: 16226238).

## Reactions and transport
1. NADH + Dihydroxyacetone phosphate + Hydrogen Ion => NAD + Glycerol 3-phosphate; catalysed by Glycerol-3-phosphate dehydrogenase [NAD(+)], cytoplasmic (GPD1)
2. Isotridecanoyl-CoA + Glycerol 3-phosphate => Coenzyme A + LPA(i-13:0/0:0); catalysed by Glycerol-3-phosphate acyltransferase 1, mitochondrial (GPAM)
3. LPA(i-13:0/0:0) + Anteisopentacosanoyl-CoA => Coenzyme A + PA(i-13:0/a-25:0); catalysed by 1-acyl-sn-glycerol-3-phosphate acyltransferase epsilon (AGPAT5)
4. Cytidine triphosphate + PA(i-13:0/a-25:0) => CDP-DG(i-13:0/a-25:0) + Pyrophosphate; catalysed by Phosphatidate cytidylyltransferase 2 (CDS2); EC 2.7.7.41
5. CDP-DG(i-13:0/a-25:0) + Glycerol 3-phosphate => Cytidine monophosphate + PGP(i-13:0/a-25:0); catalysed by CDP-diacylglycerol--glycerol-3-phosphate 3-phosphatidyltransferase, mitochondrial (PGS1); EC 2.7.8.5
6. Water + PGP(i-13:0/a-25:0) => PG(i-13:0/a-25:0) + Phosphate; catalysed by Phosphatidylglycerophosphatase and protein-tyrosine phosphatase 1 (PTPMT1)
7. CDP-DG(i-13:0/i-16:0) + PG(i-13:0/a-25:0) => Cytidine monophosphate + CL(i-13:0/a-25:0/i-13:0/i-16:0); catalysed by Cardiolipin synthase (CRLS1)

## Linked pathways
Glycolysis via Dihydroxyacetone phosphate

## Proteins
Phosphatidate cytidylyltransferase 2 (CDS2, O95674); Cardiolipin synthase (CRLS1, Q9UJA2); CDP-diacylglycerol--glycerol-3-phosphate 3-phosphatidyltransferase, mitochondrial (PGS1, Q32NB8); Glycerol-3-phosphate acyltransferase 1, mitochondrial (GPAM, Q9HCL2); Glycerol-3-phosphate dehydrogenase [NAD(+)], cytoplasmic (GPD1, P21695); Phosphatidylglycerophosphatase and protein-tyrosine phosphatase 1 (PTPMT1, Q8WUK0); 1-acyl-sn-glycerol-3-phosphate acyltransferase epsilon (AGPAT5, Q9NUQ2)

## Metabolites
Anteisopentacosanoyl-CoA; CDP-DG(i-13:0/a-25:0); CDP-DG(i-13:0/i-16:0); CL(i-13:0/a-25:0/i-13:0/i-16:0); Coenzyme A; Cytidine monophosphate; Cytidine triphosphate; Dihydroxyacetone phosphate; Glycerol 3-phosphate; Hydrogen Ion; Isotridecanoyl-CoA; LPA(i-13:0/0:0); NAD; NADH; PA(i-13:0/a-25:0); PG(i-13:0/a-25:0); PGP(i-13:0/a-25:0); Phosphate; Pyrophosphate; Water

## References
PMID 16678169, PMID 21173190, PMID 22409430, PMID 18238778, PMID 16460752, PMID 24549054, PMID 7772607, PMID 14702039, PMID 17974005